Ascorbate and aldarate metabolism in Leptotrichia buccalis (strain ATCC 14201 / DSM 1135 / JCM 12969 / NCTC 10249)
Subsystem of Path2Models BMID000000140955, a genome-scale metabolic model of Leptotrichia buccalis (strain ATCC 14201 / DSM 1135 / JCM 12969 / NCTC 10249). It holds 1 reaction and 3 genes.
The model assigns no subsystems; reactions are grouped by the KEGG pathway of their KEGG reaction, so a group may be only a fragment of its pathway. Arrows are two-way because the pipeline did not curate directions.

reaction | equation | compartment | EC | gene rule | PMID
MNXR60472_i: R07671 | ascorbate + Protein N(pi)-phospho-L-histidine <-> Protein histidine + L-ascorbate-6-phosphate | intracellular | 2.7.1.69 | Lebu_1003 or Lebu_1004 or Lebu_1005 | -